Glutamate metabolism in Actinomyces graevenitzii C83
Subsystem of EMBL GEMs Actinomyces graevenitzii C83, a genome-scale metabolic model of Actinomyces graevenitzii C83. It holds 3 reactions and 3 genes.
The model file names no subsystems; reactions are grouped by the subsystem or pathway that their identifiers have in BiGG, VMH, KEGG or MetaCyc, so a group may be only a fragment of its pathway.

1. Glutamine synthetase (GLNS), EC 6.3.1.2
   ATP + L-Glutamate + Ammonium → ADP + L-Glutamine + H+ + Phosphate  (cytosol)
   Genes: WP_005985988.1

2. Glutamate dehydrogenase (NADP) (GLUDy), EC 1.4.1.4
   L-Glutamate + H2O + NADP+ ⇌ 2-Oxoglutarate + H+ + NADPH + Ammonium  (cytosol)
   Genes: WP_005986313.1

3. Glutaminase (GLUNpp), EC 6.3.5.5
   L-Glutamine + H2O → L-Glutamate + Ammonium  (periplasm)
   Genes: WP_005987071.1

Genes: WP_005985988.1, WP_005986313.1, WP_005987071.1